One subsystem of 618.3 (emmamglass/ProbioticsAndWomensHealth), a genome-scale metabolic model of Serratia odorifera: 3 reactions and 4 genes.
The model file names no subsystems; reactions are grouped by the subsystem or pathway that their identifiers have in BiGG, VMH, KEGG or MetaCyc, so a group may be only a fragment of its pathway.
Identifiers like sof:NCTC11214_05737 are KEGG genes, often of other species, which seem to stand in for this genome's matching genes.

1. octanoyl-[acp]:protein N6-octanoyltransferase, EC 2.3.1.181
   Apoprotein + Octanoyl-ACP ⇌ Protein N6-(octanoyl)lysine + H+ + ACP  (cytosol)
   Genes: sof:NCTC11214_05737 or bdo:EL88_08185

2. ATP:lipoate adenylyltransferase, EC 2.7.7.63
   (R)-Lipoic acid + ATP → PPi + Lipoyl-AMP  (cytosol)
   Genes: ece:Z5988 or sof:NCTC11214_04672

3. rxn07585, EC 2.7.7.63
   Lipoyl-AMP + Apoprotein ⇌ AMP + 2 H+ + Protein N6-(lipoyl)lysine  (cytosol)
   Genes: ece:Z5988 or sof:NCTC11214_04672

Genes: sof:NCTC11214_05737, bdo:EL88_08185, ece:Z5988, sof:NCTC11214_04672

Subsystem: Lipoic acid metabolism